One subsystem of Path2Models BMID000000141811, a genome-scale metabolic model of Bacillus coagulans 36D1: 27 reactions and 25 genes.
The model assigns no subsystems; reactions are grouped by the KEGG pathway of their KEGG reaction, so a group may be only a fragment of its pathway. Arrows are two-way because the pipeline did not curate directions.

1. 5,10-Methylenetetrahydrofolate:dUMP C-methyltransferase, EC 2.1.1.45
   (6R)-5,10-methylenetetrahydrofolate + dUMP <=> dTMP + dihydrofolate(2-)  (intracellular)
   Genes: Bcoa_3287 or MetaCyc_GH5A_3249_MONOMER

2. 5,6,7,8-tetrahydrofolate:NAD+ oxidoreductase, EC 1.5.1.3
   H(+) + NADH(2-) + dihydrofolate(2-) <=> (6S)-5,6,7,8-tetrahydrofolate + NAD(+)  (intracellular)
   Genes: Bcoa_3286

3. dihydrofolate:NAD+ oxidoreductase, EC 1.5.1.3
   H(+) + NADH(2-) + folate <=> dihydrofolate(2-) + NAD(+)  (intracellular)
   Genes: Bcoa_3286

4. 5,6,7,8-tetrahydrofolate:NADP+ oxidoreductase, EC 1.5.1.3
   H(+) + dihydrofolate(2-) + NADPH <=> NADP(+) + (6S)-5,6,7,8-tetrahydrofolate  (intracellular)
   Genes: Bcoa_3286 or MetaCyc_GH5A_3248_MONOMER

5. dihydrofolate:NADP+ oxidoreductase, EC 1.5.1.3
   H(+) + NADPH + folate <=> dihydrofolate(2-) + NADP(+)  (intracellular)
   Genes: Bcoa_3286

6. 5,10-methylenetetrahydrofolate:NADP+ oxidoreductase, EC 1.5.1.5
   (6R)-5,10-methylenetetrahydrofolate + NADP(+) <=> (6R)-5,10-methenyltetrahydrofolate + NADPH  (intracellular)
   Genes: Bcoa_2858 or MetaCyc_GH5A_2823_MONOMER

7. R04326, EC 2.1.2.2
   H2O + N(1)-(5-phospho-D-ribosyl)glycinamide(1-) + (6R)-5,10-methenyltetrahydrofolate <=> 2 H(+) + N(2)-formyl-N(1)-(5-phospho-D-ribosyl)glycinamide(2-) + (6S)-5,6,7,8-tetrahydrofolate  (intracellular)
   Genes: Bcoa_1616

8. 10-Formyltetrahydrofolate:5'-phosphoribosylglycinamide formyltransferase, EC 2.1.2.2
   H(+) + N(2)-formyl-N(1)-(5-phospho-D-ribosyl)glycinamide(2-) + (6S)-5,6,7,8-tetrahydrofolate <=> 10-formyltetrahydrofolate(2-) + N(1)-(5-phospho-D-ribosyl)glycinamide(1-)  (intracellular)
   Genes: Bcoa_1616 or Bcoa_1617 or Bcoa_3294 or MetaCyc_GH5A_1594_MONOMER

9. 10-Formyltetrahydrofolate:5'-phosphoribosyl-5-amino-4-imidazolecarboxamide formyltransferase, EC 2.1.2.3
   10-formyltetrahydrofolate(2-) + 5-amino-1-(5-phospho-D-ribosyl)imidazole-4-carboxamide(2-) <=> 5-formamido-1-(5-phospho-D-ribosyl)imidazole-4-carboxamide(2-) + (6S)-5,6,7,8-tetrahydrofolate  (intracellular)
   Genes: Bcoa_1617 or Bcoa_1616 or Bcoa_3294 or MetaCyc_GH5A_1595_MONOMER

10. 5,10-Methylenetetrahydrofolate:glycine hydroxymethyltransferase, EC 2.1.2.1
   (6R)-5,10-methylenetetrahydrofolate + H2O + glycine <=> L-serine + (6S)-5,6,7,8-tetrahydrofolate  (intracellular)
   Genes: Bcoa_1451 or Bcoa_2825 or MetaCyc_GH5A_1436_MONOMER

11. S-aminomethyldihydrolipoylprotein:(6S)-tetrahydrofolate aminomethyltransferase (ammonia-forming), EC 2.1.2.10
   NH4(+) + dihydrolipoylprotein + (6R)-5,10-methylenetetrahydrofolate <=> (6S)-5,6,7,8-tetrahydrofolate + S(8)-aminomethyldihydrolipoylprotein  (intracellular)
   Genes: Bcoa_2825 or Bcoa_1451

12. 5-Methyltetrahydrofolate:L-homocysteine S-methyltransferase, EC 2.1.1.13, 2.1.1.14
   L-methionine zwitterion + (6S)-5,6,7,8-tetrahydrofolate <=> homocysteine zwitterion + 5-methyltetrahydrofolate(2-)  (intracellular)
   Genes: Bcoa_0889 or Bcoa_0890 or Bcoa_1696 or MetaCyc_GH5A_285_MONOMER or MetaCyc_GH5A_885_MONOMER or MetaCyc_GH5A_2019_MONOMER

13. 5-methyltetrahydrofolate:NAD+ oxidoreductase, EC 1.5.1.20
   H(+) + NADH(2-) + (6R)-5,10-methylenetetrahydrofolate <=> 5-methyltetrahydrofolate(2-) + NAD(+)  (intracellular)
   Genes: MetaCyc_GH5A_886_MONOMER

14. Trimethylsulfonium:tetrahydrofolate N-methyltransferase, EC 2.1.1.19
   H(+) + 5-methyltetrahydrofolate(2-) + dimethyl sulfide <=> trimethylsulfonium + (6S)-5,6,7,8-tetrahydrofolate  (intracellular)

15. 10-Formyltetrahydrofolate:L-methionyl-tRNA N-formyltransferase, EC 2.1.2.9
   (6S)-5,6,7,8-tetrahydrofolate + N-formylmethionyl-tRNA(fMet) <=> 10-formyltetrahydrofolate(2-) + Met-tRNA(Met)  (intracellular)
   Genes: Bcoa_0105

16. 5,10-Methenyltetrahydrofolate 5-hydrolase (decyclizing), EC 3.5.4.9, 6.3.4.3
   H2O + (6R)-5,10-methenyltetrahydrofolate <=> H(+) + 10-formyltetrahydrofolate(2-)  (intracellular)
   Genes: Bcoa_2858 or MetaCyc_GH5A_2823_MONOMER or MetaCyc_GH5A_3256_MONOMER

17. Formate:tetrahydrofolate ligase (ADP-forming), EC 3.5.4.9, 6.3.4.3
   ATP + formate + (6S)-5,6,7,8-tetrahydrofolate <=> 10-formyltetrahydrofolate(2-) + ADP + phosphate  (intracellular)
   Genes: Bcoa_3294 or Bcoa_1616 or Bcoa_1617 or MetaCyc_GH5A_3256_MONOMER

18. 10-Formyltetrahydrofolate amidohydrolase, EC 3.5.1.10
   H2O + 10-formyltetrahydrofolate(2-) <=> H(+) + formate + (6S)-5,6,7,8-tetrahydrofolate  (intracellular)

19. 5,6,7,8-tetrahydrofolate:NAD+ oxidoreductase, EC 1.5.1.3
   2 H(+) + 2 NADH(2-) + folate <=> (6S)-5,6,7,8-tetrahydrofolate + 2 NAD(+)  (intracellular)
   Genes: Bcoa_3286

20. 5,10-methylenetetrahydrofolate:NAD+ oxidoreductase, EC 1.5.1.15, 1.5.1.5
   (6R)-5,10-methylenetetrahydrofolate + NAD(+) <=> NADH(2-) + (6R)-5,10-methenyltetrahydrofolate  (intracellular)
   Genes: Bcoa_2858 or MetaCyc_GH5A_2823_MONOMER

21. 5-Formyltetrahydrofolate cyclo-ligase (ADP-forming), EC 6.3.3.2
   H(+) + ATP + 5-Formyltetrahydrofolate <=> H(+) + (6R)-5,10-methenyltetrahydrofolate + ADP + phosphate  (intracellular)
   Genes: Bcoa_0129

22. S-Aminomethyldihydrolipoylprotein:(6S)-tetrahydrofolate aminomethyltransferase (ammonia-forming), EC 2.1.2.10
   H2O + (6R)-5,10-methenyltetrahydrofolate <=> H(+) + 5-Formyltetrahydrofolate  (intracellular)
   Genes: Bcoa_2825

23. 5-Formiminotetrahydrofolate ammonia-lyase (cyclizing), EC 4.3.1.4
   2 H(+) + 5-formimidoyltetrahydrofolate(2-) <=> NH4(+) + (6R)-5,10-methenyltetrahydrofolate  (intracellular)

24. 5,6,7,8-tetrahydrofolate:NADP+ oxidoreductase, EC 1.5.1.3
   2 H(+) + 2 NADPH + folate <=> 2 NADP(+) + (6S)-5,6,7,8-tetrahydrofolate  (intracellular)
   Genes: Bcoa_3286

25. 5,10-Methylenetetrahydrofolate:D-alanine 2-hydroxymethyltransferase, EC 2.1.2.7
   D-alanine zwitterion + (6R)-5,10-methylenetetrahydrofolate + H2O <=> 2-methylserine zwitterion + (6S)-5,6,7,8-tetrahydrofolate  (intracellular)
   Genes: Bcoa_1451 or Bcoa_2825

26. 5-Formiminotetrahydrofolate:glycine N-formiminotransferase, EC 2.1.2.4
   glycine + 5-formimidoyltetrahydrofolate(2-) <=> N-formimidoylglycine zwitterion + (6S)-5,6,7,8-tetrahydrofolate  (intracellular)
   Genes: MetaCyc_GH5A_877_MONOMER

27. 5-methyltetrahydrofolate:ferredoxin oxidoreductase, EC 1.5.7.1
   2 H(+) + 2 reduced ferredoxin + (6R)-5,10-methylenetetrahydrofolate <=> 2 oxidized ferredoxin + 5-methyltetrahydrofolate(2-)  (intracellular)

Subsystem: One carbon pool by folate